Pathway: Folate transport and metabolism - Corynebacterium diphtheriae INCA 402
KEGG pathway cdh04981
Organism: Corynebacterium diphtheriae INCA 402 (Prokaryotes > Bacteria > Actinomycetota > Corynebacterium)
Genes are placed on KEGG's reference pathway by orthology. The organism may not use every step.
Class: Organismal Systems > Digestive system

[Genes]
  CDB402_0746: hypothetical protein [K01934; EC 6.3.3.2]
  CDB402_0711: putative folate reductase [K00287; EC 1.5.1.3]
  glyA (CDB402_0811): serine hydroxymethyltransferase [K00600; EC 2.1.2.1]
  thyA (CDB402_0712): thymidylate synthase [K00560; EC 2.1.1.45]
  metH (CDB402_1168): 5-methyltetrahydrofolate-homocysteinemethyltransferase [K00548; EC 2.1.1.13]
